Ubiquinone and other terpenoid-quinone biosynthesis in Escherichia coli AD30
Subsystem of AGORA2 Escherichia coli AD30, a genome-scale metabolic model of Escherichia coli AD30, version 2.01. It holds 27 reactions and 16 genes.

- 2-Octaprenyl-3-methyl-6-methoxy-1,4-benzoquinone + NADPH + O2 → H2O + NADP+ + 2-Octaprenyl-3-methyl-5-hydroxy-6-methoxy-1,4-benzoquinone in the cytosol. oxidoreductase (EC 1.14.13.-), encoded by 1169664.3.3139_16.peg.
- S-Adenosyl-L-methionine + 2-Octaprenyl-3-methyl-5-hydroxy-6-methoxy-1,4-benzoquinone ⇌ S-Adenosyl-L-homocysteine + Ubiquinone-8 in the cytosol. 3-demethylubiquinone-9 3-o-methyltransferase (EC 2.1.1.64), encoded by 1169664.3.4295_11.peg or 1169664.3.4295_11.peg.
- S-Adenosyl-L-homocysteine + Menaquinol 7 + NADP+ → 2-Demethylmenaquinone 7 + S-Adenosyl-L-methionine + NADPH in the cytosol. S-adenosylmethione,2-demthylmenaquinone methyltransferase (menaquinone 7), no gene assigned.
- 2-Demethylmenaquinone 7 + CO2 + NADH + Diphosphate → 1,4-Dihydroxy-2-naphthoate + all-trans-Heptaprenyl diphosphate + NAD+ in the cytosol. 1,4-dihydroxy-2-naphthoate polyprenyltransferase (EC 2.5.1.74), no gene assigned.
- 1,4-Dihydroxy-2-naphthoate + all-trans-Octaprenyl diphosphate → 2-Demethylmenaquinone 8 + CO2 + H+ + Diphosphate in the cytosol. 1,4-dihydroxy-2-naphthoate octaprenyltransferase, encoded by 1169664.3.3888.peg.
- 2-Demethylmenaquinone 8 + S-Adenosyl-L-methionine ⇌ S-Adenosyl-L-homocysteine + H+ + Menaquinone 8 in the cytosol. S-adenosylmethione:2-demthylmenaquinone methyltransferase (menaquinone 8), encoded by 1169664.3.3644.peg.
- 1,4-Dihydroxy-2-naphthoate + H+ + all-trans-Octaprenyl diphosphate → 2-Demethylmenaquinol 8 + CO2 + Diphosphate in the cytosol. 1,4-dihydroxy-2-naphthoate octaprenyltransferase (EC 2.5.1.74), no gene assigned.
- 2-Demethylmenaquinol 8 + S-Adenosyl-L-methionine → S-Adenosyl-L-homocysteine + H+ + Menaquinol 8 in the cytosol. S-adenosylmethione:2-demthylmenaquinole methyltransferase (menaquinone 8) (EC 2.1.1.163), no gene assigned.
- 2-Octaprenyl-3-methyl-5-hydroxy-6-methoxy-1,4-benzoquinol + S-Adenosyl-L-methionine → S-Adenosyl-L-homocysteine + H+ + Ubiquinol-8 in the cytosol. 3-Dimethylubiquinonol 3-methyltransferase (EC 2.1.1.64), no gene assigned.
- 2-Octaprenyl-6-hydroxyphenol + S-Adenosyl-L-methionine → 2-Octaprenyl-6-methoxyphenol + S-Adenosyl-L-homocysteine + H+ in the cytosol. 2-octaprenyl-6-hydroxyphenol methylase (EC 2.1.1.222, 2.1.1.64), encoded by 1169664.3.4295_11.peg or 1169664.3.4295_11.peg.
- 2-Octaprenyl-6-methoxyphenol + O2 → 2-Octaprenyl-6-methoxy-1,4-benzoquinone + H2O in the cytosol. 2-octaprenyl-6-methoxyphenol hydroxylase (EC 1.14.13.-), encoded by 1169664.3.1715.peg.
- 2-Octaprenyl-6-methoxyphenol + 2 ATP + 3 H2O + NAD+ → 2-Octaprenyl-6-methoxy-1,4-benzoquinol + 2 ADP + 3 H+ + NADH + 2 phosphate in the cytosol. 2-octaprenyl-6-methoxyphenol hydroxylase (anaerobic) (EC 1.14.13.-), no gene assigned.
- 2-Octaprenyl-6-methoxy-1,4-benzoquinol + S-Adenosyl-L-methionine → 2-Octaprenyl-3-methyl-6-methoxy- 1,4-benzoquinol + S-Adenosyl-L-homocysteine + H+ in the cytosol. 2-Octaprenyl-6-methoxy-benzoquinol methylase (EC 2.1.1.201), no gene assigned.
- 2-Octaprenyl-3-methyl-6-methoxy- 1,4-benzoquinol + 2 ATP + 3 H2O + NAD+ → 2-Octaprenyl-3-methyl-5-hydroxy-6-methoxy-1,4-benzoquinol + 2 ADP + 3 H+ + NADH + 2 phosphate in the cytosol. 2-Octaprenyl-3-methyl-6-methoxy-1,4-benzoquinol hydroxylase (anaerobic) (EC 1.14.13.-), no gene assigned.
- chorismate → 4-hydroxybenzoate + Pyruvate in the cytosol. Chorismate pyruvate lyase (EC 4.1.3.40), encoded by 1169664.3.3390_1.peg.
- 4-hydroxybenzoate + all-trans-Octaprenyl diphosphate → 3-Octaprenyl-4-hydroxybenzoate + Diphosphate in the cytosol. Hydroxybenzoate octaprenyltransferase (EC 2.5.1.39), encoded by 1169664.3.3389_4.peg.
- 3-Octaprenyl-4-hydroxybenzoate + H+ → 2-Octaprenylphenol + CO2 in the cytosol. Octaprenyl-hydroxybenzoate decarboxylase (EC 4.1.1.-), encoded by 1169664.3.3636_6.peg.
- 2-Octaprenylphenol + 2 ATP + 3 H2O + NAD+ → 2-Octaprenyl-6-hydroxyphenol + 2 ADP + 3 H+ + NADH + 2 phosphate in the cytosol. 2-Octaprenylphenol hydroxylase (anaerobic), no gene assigned.
- 2-Oxoglutarate + H+ + Isochorismate ⇌ 2-Succinyl-6-hydroxy-2,4-cyclohexadiene-1-carboxylate + CO2 + Pyruvate in the cytosol. 2 succinyl 6 hydroxy 2 4 cyclohexadiene 1 carboxylate synthase (EC 4.2.99.20, 2.2.1.9), no gene assigned.
- 2-Succinyl-6-hydroxy-2,4-cyclohexadiene-1-carboxylate → H2O + o-Succinylbenzoate in the cytosol. O-succinylbenzoate-CoA synthase (EC 4.2.1.-), encoded by 1169664.3.583.peg.
- ATP + CoA + o-Succinylbenzoate → AMP + Diphosphate + O-Succinylbenzoyl-CoA in the cytosol. o-succinylbenzoate-CoA ligase (EC 6.2.1.26), encoded by 1169664.3.582.peg.
- H+ + O-Succinylbenzoyl-CoA → 1,4-Dihydroxy-2-naphthoyl-CoA + H2O in the cytosol. 1,4-dihydroxy-2-naphthoyl-CoA synthase, encoded by ECAD30_RS20120.
- 1,4-Dihydroxy-2-naphthoyl-CoA + H2O → CoA + 1,4-Dihydroxy-2-naphthoate + H+ in the cytosol. 1,4-dihydroxy-2-naphthoyl-CoA hydrolase, encoded by 1169664.3.164.peg.
- O-Succinylbenzoyl-CoA → CoA + 1,4-Dihydroxy-2-naphthoate in the cytosol. naphthoate synthase (EC 4.1.3.36), encoded by 1169664.3.584.peg.
- chorismate ⇌ Isochorismate in the cytosol. isochorismate synthase (EC 5.4.99.6), encoded by 1169664.3.587.peg.
- 2-Oxoglutarate + H+ + Isochorismate → 2-Succinyl-5-enolpyruvyl-6-hydroxy-3-cyclohexene-1-carboxylate + CO2 in the cytosol. 2-succinyl-5-enolpyruvyl-6-hydroxy-3-cyclohexene-1-carboxylic-acid synthase (EC 2.2.1.9), encoded by 1169664.3.586.peg.
- 2-Succinyl-5-enolpyruvyl-6-hydroxy-3-cyclohexene-1-carboxylate → 2-Succinyl-6-hydroxy-2,4-cyclohexadiene-1-carboxylate + Pyruvate in the cytosol. 2-succinyl-6-hydroxy-2,4-cyclohexadiene-1-carboxylate synthase (EC 4.2.99.20), encoded by 1169664.3.585.peg.

Genes: 1169664.3.3139_16.peg, 1169664.3.1715.peg, 1169664.3.3644.peg, 1169664.3.3390_1.peg, 1169664.3.3888.peg, ECAD30_RS20120, 1169664.3.4295_11.peg, 1169664.3.3389_4.peg, 1169664.3.587.peg, 1169664.3.164.peg, 1169664.3.584.peg, 1169664.3.3636_6.peg, 1169664.3.586.peg, 1169664.3.585.peg, 1169664.3.582.peg, 1169664.3.583.peg